Lactobacillus crispatus strain UMNLC4 (Tjmoutinho/Lactobacillus): Histidine metabolism
Organism: Lactobacillus crispatus
4 reactions and 4 genes.
The model file names no subsystems; reactions are grouped by the subsystem or pathway that their identifiers have in BiGG, VMH, KEGG or MetaCyc, so a group may be only a fragment of its pathway.

1. beta-Alanyl-N(pai)-methyl-L-histidine hydrolase (rxn02353_c), EC 3.4.13.20, 3.4.13.5
   H2O + Anserine ⇌ beta-Alanine + 1-Methylhistidine  (cytosol)
   Genes: 47770__SBML_DOTESBML_DOT__peg_._315

2. N-Formyl-L-aspartate amidohydrolase (rxn00376_c), EC 3.5.1.15, 3.5.1.8
   H2O + N-Formyl-L-aspartate ⇌ L-Aspartate + Formate  (cytosol)
   Genes: 47770__SBML_DOTESBML_DOT__peg_._433

3. L-histidine carboxy-lyase (histamine-forming) (rxn00866_c), EC 4.1.1.22, 4.1.1.28
   H+ + L-Histidine ⇌ CO2 + Histamine  (cytosol)
   Genes: 47770__SBML_DOTESBML_DOT__peg_._930

4. 5-Formiminotetrahydrofolate:L-glutamate N-formiminotransferase (rxn01641_c), EC 2.1.2.5
   L-Glutamate + 5-Formiminotetrahydrofolate ⇌ Tetrahydrofolate + N-Formimino-L-glutamate  (cytosol)
   Genes: 47770__SBML_DOTESBML_DOT__peg_._1075

Genes: 47770__SBML_DOTESBML_DOT__peg_._315, 47770__SBML_DOTESBML_DOT__peg_._433, 47770__SBML_DOTESBML_DOT__peg_._930, 47770__SBML_DOTESBML_DOT__peg_._1075